Ascorbate and aldarate metabolism in Clostridium botulinum (strain H04402 065 / Type A5)
Subsystem of Path2Models BMID000000142836, a genome-scale metabolic model of Clostridium botulinum (strain H04402 065 / Type A5). It holds 1 reaction and 3 genes.
The model assigns no subsystems; reactions are grouped by the KEGG pathway of their KEGG reaction, so a group may be only a fragment of its pathway. Arrows are two-way because the pipeline did not curate directions.

1. R07671, EC 2.7.1.69
   ascorbate + Protein N(pi)-phospho-L-histidine <-> Protein histidine + L-ascorbate-6-phosphate  (intracellular)
   Genes: H04402_02160 or H04402_02161 or H04402_02162
   KEGG R07671